Alanine, aspartate and glutamate metabolism in Corynebacterium atypicum
Subsystem of KBase model GCF_000732945.1, a genome-scale metabolic model of Corynebacterium atypicum. It holds 11 reactions and 12 genes.
The model file names no subsystems; reactions are grouped by the subsystem or pathway that their identifiers have in BiGG, VMH, KEGG or MetaCyc, so a group may be only a fragment of its pathway.

- L-Alanine + Glyoxalate <-> Pyruvate + Glycine in the cytosol. L-Alanine:glyoxylate aminotransferase (EC 2.6.1.44), encoded by CATYP_RS04995.
- 2 H2O + NAD + 1-Pyrroline-5-carboxylate <-> NADH + L-Glutamate + H+ in the cytosol. (S)-1-pyrroline-5-carboxylate:NAD+ oxidoreductase (EC 1.5.1.12), encoded by CATYP_RS09260.
- L-Glutamine + D-fructose-6-phosphate <-> L-Glutamate + D-Glucosamine phosphate in the cytosol. L-glutamine:D-fructose-6-phosphate isomerase (deaminating) (EC 2.6.1.16), encoded by CATYP_RS02270.
- 2-Oxoglutarate + GABA <-> L-Glutamate + 4-Oxobutanoate in the cytosol. 4-Aminobutanoate:2-oxoglutarate aminotransferase (EC 2.6.1.19), encoded by CATYP_RS06875.
- ATP + NH3 + L-Glutamate -> ADP + Phosphate + L-Glutamine + H+ in the cytosol. L-Glutamate:ammonia ligase (ADP-forming) (EC 6.3.1.2), encoded by CATYP_RS07405 and CATYP_RS07450.
- H2O + NADP + L-Glutamate <-> NADPH + NH3 + 2-Oxoglutarate + H+ in the cytosol. L-Glutamate:NADP+ oxidoreductase (deaminating) (EC 1.4.1.3, 1.4.1.4), encoded by CATYP_RS03755.
- H2O + NAD + 4-Oxobutanoate -> NADH + Succinate + 2 H+ in the cytosol. Succinate-semialdehyde:NAD+ oxidoreductase (EC 1.2.1.16, 1.2.1.24), encoded by CATYP_RS06895.
- H2O + L-Asparagine <-> NH3 + L-Aspartate in the cytosol. L-Asparagine amidohydrolase (EC 3.5.1.1, 3.5.1.38), encoded by CATYP_RS02930.
- ATP + L-Aspartate + Citrulline <-> PPi + AMP + 2 H+ + L-Argininosuccinate in the cytosol. L-Citrulline:L-aspartate ligase (AMP-forming) (EC 6.3.4.5), encoded by CATYP_RS05605.
- L-Argininosuccinate <-> L-Arginine + Fumarate in the cytosol. 2-(Nomega-L-arginino)succinate arginine-lyase (fumarate-forming) (EC 4.3.2.1), encoded by CATYP_RS05600.
- L-Aspartate <-> NH3 + Fumarate in the cytosol. L-Aspartate ammonia-lyase (EC 3.5.1.38, 4.3.1.1), encoded by CATYP_RS05135.